Reactions with no subsystem in Sinorhizobium meliloti (strain AK83) (part 3 of 8)
Subsystem of Path2Models BMID000000140734, a genome-scale metabolic model of Sinorhizobium meliloti (strain AK83). It holds 940 reactions and 893 genes.

reaction | equation | compartment | EC | gene rule | PMID
MNXR8926_i: Secondary_alcohol:NAD+ oxidoreductase | H(+) + NADH(2-) + ketone ⇌ a secondary alcohol + NAD(+) | intracellular | 1.1.1.1, 1.1.1.- | MetaCyc_GJDT_4085_MONOMER or MetaCyc_GJDT_5420_MONOMER or MetaCyc_GJDT_689_MONOMER or MetaCyc_GJDT_2227_MONOMER | -
MNXR22914_i | H(+) + NADH(2-) + 3-methylthiopropanal ⇌ 3-methylthiopropanol + NAD(+) | intracellular | 1.1.1.1 | MetaCyc_GJDT_4085_MONOMER or MetaCyc_GJDT_5420_MONOMER or MetaCyc_GJDT_689_MONOMER or MetaCyc_GJDT_2227_MONOMER | -
MNXR37719_i | 5,6,7,8-tetrahydrobiopterin + NAD(+) ⇌ H(+) + NADH(2-) + 7,8-dihydrobiopterin | intracellular | 1.5.1.- | - | -
MNXR37718_i | 4a-hydroxytetrahydrobiopterin ⇌ H2O + 7,8-dihydrobiopterin | intracellular | 4.2.1.96 | MetaCyc_GJDT_3269_MONOMER | -
MNXR4977_i | H(+) + NADH(2-) + D-tagaturonate ⇌ D-altronate + NAD(+) | intracellular | 1.1.1.58 | - | -
MNXR61936_i | 2 H(+) + NADH(2-) + sirohydrochlorin ⇌ H(+) + precorrin-2(7-) + NAD(+) | intracellular | 1.3.1.76 | MetaCyc_GJDT_4671_MONOMER | -
MNXR63613_i | 4 H(+) + cobalt-precorrin-2 ⇌ precorrin-2(7-) + Co(2+) | intracellular | 4.99.1.3 | - | -
MNXR6043_i | S-adenosyl-L-homocysteine + precorrin-2(7-) ⇌ S-adenosyl-L-methionine + precorrin-1(8-) | intracellular | 2.1.1.107 | MetaCyc_GJDT_1950_MONOMER | -
MNXR5475_i: S-adenosyl-L-methionine:uroporphyrinogen-III C-methyltransferase | H(+) + S-adenosyl-L-homocysteine + precorrin-1(8-) ⇌ S-adenosyl-L-methionine + uroporphyrinogen III(8-) | intracellular | 2.1.1.107 | MetaCyc_GJDT_4671_MONOMER or MetaCyc_GJDT_1950_MONOMER | -
MNXR23690_i | H(+) + menaquinone-7 + S-adenosyl-L-homocysteine ⇌ demethylmenaquinone-7 + S-adenosyl-L-methionine | intracellular | 2.1.1.163 | MetaCyc_GJDT_3760_MONOMER | -
MNXR23710_i | H(+) + S-adenosyl-L-homocysteine + menaquinol-6 ⇌ S-adenosyl-L-methionine + demethylmenaquinol-6 | intracellular | 2.1.1.163 | MetaCyc_GJDT_3760_MONOMER | -
MNXR710_i | H(+) + S-adenosyl-L-homocysteine + menaquinol-8 ⇌ S-adenosyl-L-methionine + 2-demethylmenaquinol-8 | intracellular | 2.1.1.163 | MetaCyc_GJDT_4118_MONOMER or MetaCyc_GJDT_3760_MONOMER | -
MNXR9219_i | 2 H(+) + S-adenosyl-L-methionine + cobalt-precorrin-7 ⇌ CO(2) + S-adenosyl-L-homocysteine + cobalt-precorrin-8x | intracellular | 2.1.1.196 | MetaCyc_GJDT_3019_MONOMER | -
MNXR37818_i | cobalt-precorrin-8x ⇌ cobyrinate | intracellular | - | MetaCyc_GJDT_3023_MONOMER | -
MNXR17541_i | H(+) + S-adenosyl-L-homocysteine + cobalt-precorrin-7 ⇌ S-adenosyl-L-methionine + cobalt-precorrin-6B | intracellular | 2.1.1.- | MetaCyc_GJDT_3019_MONOMER | -
MNXR1262_i | H(+) + cobalt-precorrin-6A + NADPH ⇌ cobalt-precorrin-6B + NADP(+) | intracellular | - | - | -
MNXR24265_i | 3 H(+) + methyl-1,4-benzoquinone + NADPH ⇌ methyl-1,4-benzoquinol + NADP(+) | intracellular | 1.6.5.- | MetaCyc_GJDT_6091_MONOMER or MetaCyc_GJDT_6093_MONOMER or MetaCyc_GJDT_6099_MONOMER or MetaCyc_GJDT_1075_MONOMER or MetaCyc_GJDT_1087_MONOMER | -
MNXR22990_i | H(+) + NADPH + a trans-2,trans-4-dienoyl-CoA ⇌ a trans-2-enoyl-CoA + NADP(+) | intracellular | 1.3.1.34 | MetaCyc_GJDT_4769_MONOMER | -
MNXR22911_i | H2O + a trans-2-enoyl-CoA ⇌ a (3R)-3-hydroxyacyl-CoA | intracellular | 4.2.1.119 | MetaCyc_GJDT_6025_MONOMER or MetaCyc_GJDT_6511_MONOMER or MetaCyc_GJDT_5061_MONOMER or MetaCyc_GJDT_590_MONOMER or MetaCyc_GJDT_1054_MONOMER or MetaCyc_GJDT_2269_MONOMER or MetaCyc_GJDT_2297_MONOMER or MetaCyc_GJDT_3350_MONOMER or MetaCyc_GJDT_3762_MONOMER | -
MNXR22956_i | a cis-2-enoyl-CoA + H2O ⇌ a (3R)-3-hydroxyacyl-CoA | intracellular | 4.2.1.17 | MetaCyc_GJDT_6025_MONOMER or MetaCyc_GJDT_6511_MONOMER or MetaCyc_GJDT_5061_MONOMER or MetaCyc_GJDT_590_MONOMER or MetaCyc_GJDT_1054_MONOMER or MetaCyc_GJDT_2269_MONOMER or MetaCyc_GJDT_2297_MONOMER or MetaCyc_GJDT_3350_MONOMER or MetaCyc_GJDT_3762_MONOMER or MetaCyc_GJDT_4257_MONOMER | -
MNXR62894_i | H(+) + 3-oxo-fatty acyl-CoA(4-) + NADPH ⇌ NADP(+) + a (3R)-3-hydroxyacyl-CoA | intracellular | 1.1.1.36 | MetaCyc_GJDT_3313_MONOMER | -
MNXR22202_i | NADPH + a trans-2,trans-4-dienoyl-CoA ⇌ NADP(+) + a trans-3-enoyl-CoA | intracellular | 1.3.1.34 | MetaCyc_GJDT_4769_MONOMER | -
MNXR22954_i | H(+) + NADP(+) + a trans-3-enoyl-CoA ⇌ a 2-trans-4-cis-dienoyl-CoA + NADPH | intracellular | 1.3.1.34 | MetaCyc_GJDT_4769_MONOMER | -
MNXR20300_i | H(+) + trans-Δ2, cis-Δ4-decadienoyl-CoA + NADPH ⇌ NADP(+) + trans-dec-2-enoyl-CoA | intracellular | 1.3.1.34 | MetaCyc_GJDT_4769_MONOMER | -
MNXR34594_i | H(+) + (15Z)-12-oxophyto-10,15-dienoate + NADPH ⇌ NADP(+) + 3-oxo-2-(cis-2'-pentenyl)-cyclopentane-1-octanoate | intracellular | 1.3.1.42 | MetaCyc_GJDT_5629_MONOMER or MetaCyc_GJDT_1480_MONOMER | -
MNXR13278_i | H2O + NADP(+) + (S)-lactaldehyde ⇌ 2 H(+) + (S)-lactate + NADPH | intracellular | 1.2.1.-, 1.2.1.22 | - | -
MNXR61999_i | (S)-lactate + 2 ferricytochrome c ⇌ 2 a reduced c-type cytochrome + pyruvate | intracellular | 1.1.2.3 | MetaCyc_GJDT_6054_MONOMER or MetaCyc_GJDT_4641_MONOMER or MetaCyc_GJDT_92_MONOMER | -
MNXR61471_i | 7 H(+) + nitrite + 6 a reduced c-type cytochrome ⇌ NH4(+) + 2 H2O + 6 ferricytochrome c | intracellular | 1.7.2.2 | - | -
MNXR61976_i | H2O + 2 ferricytochrome c + hydroxylamine ⇌ 5 H(+) + nitrite + 2 a reduced c-type cytochrome | intracellular | 1.7.2.- | - | -
MNXR63084_i | a reduced c-type cytochrome + an oxidized cytochrome c554 ⇌ a reduced cytochrome c554 + ferricytochrome c | intracellular | - | - | -
MNXR61920_i | 2 H(+) + 2 a reduced c-type cytochrome + pyruvate ⇌ 2 ferricytochrome c + (R)-lactate | intracellular | 1.1.2.4 | MetaCyc_GJDT_5058_MONOMER or MetaCyc_GJDT_5431_MONOMER or MetaCyc_GJDT_5830_MONOMER or MetaCyc_GJDT_493_MONOMER or MetaCyc_GJDT_581_MONOMER or MetaCyc_GJDT_2151_MONOMER or MetaCyc_GJDT_3336_MONOMER | -
MNXR61914_i | 2 H2O + 4 ferricytochrome c ⇌ 4 a reduced c-type cytochrome + dioxygen | intracellular | 1.9.3.1 | MetaCyc_GJDT_5943_MONOMER or MetaCyc_GJDT_5945_MONOMER or MetaCyc_GJDT_6307_MONOMER or MetaCyc_GJDT_6450_MONOMER or MetaCyc_GJDT_6452_MONOMER or MetaCyc_GJDT_4829_MONOMER or MetaCyc_GJDT_4831_MONOMER or MetaCyc_GJDT_619_MONOMER or MetaCyc_GJDT_623_MONOMER or MetaCyc_GJDT_2602_MONOMER or MetaCyc_GJDT_2603_MONOMER or MetaCyc_GJDT_2604_MONOMER or MetaCyc_GJDT_2605_MONOMER or MetaCyc_GJDT_2963_MONOMER or MetaCyc_GJDT_5946_MONOMER or MetaCyc_GJDT_6308_MONOMER or MetaCyc_GJDT_6453_MONOMER or MetaCyc_GJDT_618_MONOMER | -
MNXR22215_i | 2 Fe(2+) + 2 dioxygen ⇌ 2 Fe(3+) + 2 superoxide | intracellular | - | - | -
MNXR62621_i | H(+) + Fe(2+) + hydrogen peroxide ⇌ Fe(3+) + H2O + hydroxyl | intracellular | - | - | -
MNXR62372_i | H(+) + 8-oxo-dGTP ⇌ dGTP(3-) + hydroxyl | intracellular | - | - | -
MNXR62371_i | H(+) + 8-oxo-GTP ⇌ GTP + hydroxyl | intracellular | - | - | -
MNXR62642_i | H2O + A + 2 dioxygen ⇌ 2 H(+) + 2 superoxide + a primary alcohol | intracellular | 1.17.3.2 | MetaCyc_GJDT_4981_MONOMER | -
MNXR61891_i | acceptor beta-D-glucuronoside + H2O ⇌ a primary alcohol + D-glucuronate | intracellular | 3.2.1.31 | - | -
MNXR59606_i: alkane,reduced-flavoprotein:oxygen oxidoreductase (RH-hydroxylating) | H2O + an oxidized flavoprotein + a primary alcohol ⇌ a reduced flavoprotein + A + dioxygen | intracellular | 1.14.14.1 | MetaCyc_GJDT_5681_MONOMER or MetaCyc_GJDT_1060_MONOMER or MetaCyc_GJDT_3446_MONOMER | -
MNXR64122_i | 5'-hydroxycotinine + H2O + an oxidized flavoprotein ⇌ a reduced flavoprotein + dioxygen + (-)-cotinine | intracellular | 1.14.14.1 | MetaCyc_GJDT_3446_MONOMER | -
MNXR23496_i | H2O + an oxidized flavoprotein + 3,4-dihydroxybenzaldehyde ⇌ a reduced flavoprotein + dioxygen + 4-hydroxybenzaldehyde | intracellular | 1.14.14.1 | MetaCyc_GJDT_3446_MONOMER | -
MNXR23379_i | hydroxyacetone + H2O + an oxidized flavoprotein ⇌ a reduced flavoprotein + acetone + dioxygen | intracellular | 1.14.14.1 | MetaCyc_GJDT_3446_MONOMER | -
MNXR64127_i | N'-hydroxymethyl-norcotinine + H2O + an oxidized flavoprotein ⇌ a reduced flavoprotein + dioxygen + (-)-cotinine | intracellular | 1.14.14.1 | MetaCyc_GJDT_3446_MONOMER | -
MNXR21195_i | H2O + an oxidized flavoprotein + formaldehyde + N-acetylserotonin ⇌ melatonin + a reduced flavoprotein + dioxygen | intracellular | 1.14.14.1 | MetaCyc_GJDT_3446_MONOMER | -
MNXR64120_i | H2O + an oxidized flavoprotein + trans-3-hydroxycotinine ⇌ a reduced flavoprotein + dioxygen + (-)-cotinine | intracellular | 1.14.14.1 | MetaCyc_GJDT_3446_MONOMER | -
MNXR24636_i | H2O + an oxidized flavoprotein + 2'-hydroxynicotine ⇌ (S)-nicotine + a reduced flavoprotein + dioxygen | intracellular | 1.14.14.1 | MetaCyc_GJDT_3446_MONOMER | -
MNXR24689_i | (S)-nicotine + a reduced flavoprotein ⇌ nicotine-Δ1'5'-iminium ion + an oxidized flavoprotein | intracellular | 1.14.14.1 | MetaCyc_GJDT_3446_MONOMER | -
MNXR64130_i | hydroxybupropion + H2O + an oxidized flavoprotein ⇌ a reduced flavoprotein + dioxygen + bupropion | intracellular | 1.14.14.1 | MetaCyc_GJDT_3446_MONOMER | -
MNXR62772_i | D-mannopyranose + H2O + an oxidized flavoprotein ⇌ a reduced flavoprotein + 1,5-anhydro-D-mannitol + dioxygen | intracellular | 1.14.14.1 | MetaCyc_GJDT_3446_MONOMER | -
MNXR8784_i: 1,5-anhydro-D-mannitol:NADP+ oxidoreductase | H(+) + 1,5-anhydro-D-fructose + NADPH ⇌ 1,5-anhydro-D-mannitol + NADP(+) | intracellular | 1.1.1.292 | MetaCyc_GJDT_3352_MONOMER | -
MNXR2293_i: Ferredoxin:NADP+ oxidoreductase | H(+) + 2 reduced ferredoxin + NADP(+) ⇌ 2 oxidized ferredoxin + NADPH | intracellular | 1.18.1.2 | MetaCyc_GJDT_1293_MONOMER | -
MNXR56779_i: hydrogen:ferredoxin oxidoreductase | 2 H(+) + reduced ferredoxin ⇌ oxidized ferredoxin + H2 | intracellular | 1.12.7.2, 1.12.99.- | - | -
MNXR61180_i: plastocyanin:ferredoxin oxidoreductase (light-dependent) | reduced ferredoxin + an oxidized plastocyanin ⇌ oxidized ferredoxin + hnu + a reduced plastocyanin | intracellular | 1.97.1.12 | - | -
MNXR26753_i | 2 plastoquinol-9 + dioxygen ⇌ 2 plastoquinone-9 + 2 H2O + 4 hnu | intracellular | 1.10.3.9 | MetaCyc_GJDT_6100_MONOMER or MetaCyc_GJDT_1086_MONOMER | -
MNXR60778_i: Plastoquinol:oxidized-plastocyanin oxidoreductase | 2 H(+) + plastoquinol-9 + 2 an oxidized plastocyanin ⇌ 4 H(+) + plastoquinone-9 + 2 a reduced plastocyanin | intracellular | 1.10.9.1, 1.10.99.1 | - | -
MNXR62581_i | H(+) + plastoquinone-9 + NADPH ⇌ plastoquinol-9 + NADP(+) | intracellular | 1.6.5.2 | MetaCyc_GJDT_6091_MONOMER or MetaCyc_GJDT_6093_MONOMER or MetaCyc_GJDT_6099_MONOMER or MetaCyc_GJDT_1075_MONOMER or MetaCyc_GJDT_1087_MONOMER | -
MNXR2525_i | H(+) + beta-D-galactose + NADPH ⇌ galactitol + NADP(+) | intracellular | 1.1.1.21 | MetaCyc_GJDT_2123_MONOMER | -
MNXR59407_i: Alditol:NADP+ 1-oxidoreductase | H(+) + NADPH + an aldose ⇌ NADP(+) + polyol | intracellular | 1.1.1.21 | MetaCyc_GJDT_2123_MONOMER | -
MNXR57197_i: tetrachlorophenol,NADPH:oxygen oxidoreductase (hydroxylating) | H2O + NADP(+) + Tetrachlorohydroquinone ⇌ H(+) + 2,3,5,6-tetrachlorophenol + dioxygen + NADPH | intracellular | 1.14.13.50 | MetaCyc_GJDT_6356_MONOMER | -
MNXR26467_i | H(+) + urate + H2O + dioxygen ⇌ 5-hydroxyisouric acid + hydrogen peroxide | intracellular | 1.7.3.3 | - | -
MNXR26459_i | H(+) + urate + hydrogen peroxide ⇌ 9H-xanthine + H2O + dioxygen | intracellular | 1.17.3.2 | MetaCyc_GJDT_4981_MONOMER | -
MNXR14788_i: (S)-2-Hydroxy-acid:oxygen 2-oxidoreductase | hydrogen peroxide + a 2-oxocarboxylate ⇌ a (2S)-2-hydroxycarboxylate + dioxygen | intracellular | 1.1.3.15 | MetaCyc_GJDT_2310_MONOMER | -
MNXR4893_i: superoxide:superoxide oxidoreductase | 2 H(+) + 2 superoxide ⇌ hydrogen peroxide + dioxygen | intracellular | 1.15.1.1 | MetaCyc_GJDT_692_MONOMER | -
MNXR23049_i | H2O + dioxygen + heptanal ⇌ H(+) + hydrogen peroxide + heptanoate | intracellular | 1.2.3.1 | MetaCyc_GJDT_4647_MONOMER | -
MNXR63445_i | H(+) + hydrogen peroxide + geranate ⇌ geranial + H2O + dioxygen | intracellular | 1.2.3.1 | MetaCyc_GJDT_4647_MONOMER | -
MNXR19333_i | nitroethane + dioxygen ⇌ nitrite + acetaldehyde + MNXM9214_i | intracellular | 1.13.12.16 | MetaCyc_GJDT_152_MONOMER | -
MNXR9226_i | H2O + cobalt-precorrin-5A ⇌ H(+) + cobalt-precorrin-5B + acetaldehyde | intracellular | 3.7.1.12 | - | -
MNXR9218_i | 2 H(+) + S-adenosyl-L-homocysteine + cobalt-precorrin-6A ⇌ S-adenosyl-L-methionine + cobalt-precorrin-5B | intracellular | 2.1.1.195 | - | -
MNXR37815_i | H(+) + S-adenosyl-L-homocysteine + cobalt-precorrin-3 ⇌ S-adenosyl-L-methionine + cobalt-precorrin-2 | intracellular | 2.1.1.151 | MetaCyc_GJDT_3022_MONOMER | -
MNXR5286_i | H(+) + 2 S-adenosyl-L-homocysteine + precorrin-2(7-) ⇌ 2 S-adenosyl-L-methionine + uroporphyrinogen III(8-) | intracellular | 2.1.1.107 | MetaCyc_GJDT_1950_MONOMER | -
MNXR24116_i | H(+) + S-adenosyl-L-homocysteine + a [protein]-N5-methyl-L-glutamine ⇌ S-adenosyl-L-methionine + a [protein]-L-glutamine | intracellular | - | MetaCyc_GJDT_4457_MONOMER | -
MNXR61515_i | an alkylamine + a [protein]-L-glutamine ⇌ NH4(+) + a protein-N5-alkylglutamine | intracellular | 2.3.2.13 | MetaCyc_GJDT_1231_MONOMER or MetaCyc_GJDT_2083_MONOMER or MetaCyc_GJDT_2941_MONOMER or MetaCyc_GJDT_3675_MONOMER | -
MNXR55115_i | H(+) + H(+) + 3-ureido-isobutyrate + H2O ⇌ CO(2) + NH4(+) + (R)-3-aminoisobutyric acid zwitterion | intracellular | 3.5.1.6 | MetaCyc_GJDT_2714_MONOMER | -
MNXR22886_i | H(+) + 3-methyl-2-oxobutanoate ⇌ CO(2) + isobutyraldehyde | intracellular | 4.1.1.72 | MetaCyc_GJDT_2126_MONOMER | -
MNXR61462_i | 2 H(+) + 2 ferrocytochrome b-561 + CO(2) ⇌ 2 ferricytochrome b-561 + H2O + carbon monoxide | intracellular | 1.2.2.4 | MetaCyc_GJDT_21_MONOMER | -
MNXR57132_i | H(+) + CO(2) + reduced ferredoxin ⇌ oxidized ferredoxin + H2O + carbon monoxide | intracellular | 1.2.7.4 | MetaCyc_GJDT_21_MONOMER | -
MNXR61853_i | CoA + a [methyl-Co(III) corrinoid Fe-S protein] + carbon monoxide ⇌ acetyl-CoA(4-) + a [Co(I) corrinoid Fe-S protein] | intracellular | 2.3.1.169 | - | -
MNXR20546_i | 5-methyltetrahydrofolate(2-) + a [Co(I) corrinoid Fe-S protein] ⇌ (6S)-5,6,7,8-tetrahydrofolate + a [methyl-Co(III) corrinoid Fe-S protein] | intracellular | 2.1.1.258 | - | -
MNXR18591_i: R09093 | (6R)-5,10-methylenetetrahydrofolate + H2O ⇌ formaldehyde + (6S)-5,6,7,8-tetrahydrofolate | intracellular | - | - | -
MNXR4427_i: methanol:hydrogen-peroxide oxidoreductase | 2 H2O + formaldehyde ⇌ methanol + hydrogen peroxide | intracellular | 1.11.1.21, 1.11.1.6, 1.11.1.7 | Sinme_0473 or Sinme_4163 or Sinme_5518 | -
MNXR63976_i | H2O + methyl β-D-glucoside 6-phosphate ⇌ methanol + beta-D-glucose 6-phosphate(2-) | intracellular | 3.2.1.86 | MetaCyc_GJDT_4506_MONOMER | -
MNXR61839_i | H2O + 6-phosphonato-beta-D-glucosyl-(1->4)-D-glucose(2-) ⇌ beta-D-glucose + beta-D-glucose 6-phosphate(2-) | intracellular | 3.2.1.86 | MetaCyc_GJDT_4506_MONOMER | -
MNXR61892_i | H2O + alpha-lactose ⇌ beta-D-glucose + beta-D-galactose | intracellular | 3.2.1.108, 3.2.1.23 | MetaCyc_GJDT_4234_MONOMER or MetaCyc_GJDT_4690_MONOMER | -
MNXR59713_i: 3-Ketolactose galactohydrolase | H2O + 3'-ketolactose ⇌ beta-D-glucose + 3-keto-beta-D-galactose | intracellular | 3.2.1.23 | MetaCyc_GJDT_4234_MONOMER or MetaCyc_GJDT_4690_MONOMER | -
MNXR20123_i | H2O + beta-melibiose ⇌ beta-D-glucose + alpha-D-galactose | intracellular | 3.2.1.22 | MetaCyc_GJDT_4242_MONOMER or MetaCyc_GJDT_4247_MONOMER | -
MNXR63103_i | H2O + linustatin ⇌ beta-D-glucose + linamarin | intracellular | 3.2.1.21 | MetaCyc_GJDT_2991_MONOMER | -
MNXR63102_i | H2O + (R)-4-hydroxymandelonitrile beta-D-glucoside ⇌ beta-D-glucose + hydrogen cyanide + 4-hydroxybenzaldehyde | intracellular | 3.2.1.21 | MetaCyc_GJDT_2991_MONOMER | -
MNXR10073_i: cellobiose glucohydrolase | 2 beta-D-glucose ⇌ beta-cellobiose + H2O | intracellular | 3.2.1.108, 3.2.1.21, 3.2.1.74 | MetaCyc_GJDT_2991_MONOMER | -
MNXR49061_i | beta-D-glucose + a non glucosylated glucose acceptor ⇌ beta-D-glucoside + H2O | intracellular | 3.2.1.21 | MetaCyc_GJDT_2991_MONOMER | -
MNXR23025_i | H2O + cis-beta-D-glucosyl-2-hydroxycinnamate ⇌ beta-D-glucose + cis-2-coumarate | intracellular | 3.2.1.21 | MetaCyc_GJDT_2991_MONOMER | -
MNXR63104_i | H2O + neolinustatin ⇌ beta-D-glucose + lotaustralin | intracellular | 3.2.1.21 | MetaCyc_GJDT_2991_MONOMER | -
MNXR3449_i: 3-mercaptopyruvate:cyanide sulfurtransferase | H(+) + pyruvate + isothiocyanic acid ⇌ H(+) + 3-mercaptopyruvate + hydrogen cyanide | intracellular | 2.8.1.2 | MetaCyc_GJDT_1547_MONOMER | -
MNXR21524_i | stachyose + H2O ⇌ alpha-D-galactose + raffinose | intracellular | 3.2.1.22 | MetaCyc_GJDT_4242_MONOMER or MetaCyc_GJDT_4247_MONOMER | -
MNXR62547_i | A + alpha-D-galactose ⇌ H2O + alpha-D-galactoside | intracellular | 3.2.1.22 | MetaCyc_GJDT_4242_MONOMER or MetaCyc_GJDT_4247_MONOMER | -
MNXR20373_i | H(+) + alpha-D-galactose 1-phosphate(2-) + ADP ⇌ ATP + alpha-D-galactose | intracellular | 2.7.1.6 | - | -
MNXR8754_i | beta-D-galactose ⇌ alpha-D-galactose | intracellular | 5.1.3.3, 5.1.3.- | MetaCyc_GJDT_5532_MONOMER or MetaCyc_GJDT_3231_MONOMER | -
MNXR27149_i | H(+) + 3-keto-beta-D-galactose + NADPH ⇌ beta-D-galactose + NADP(+) | intracellular | 1.1.1.- | - | -
MNXR22116_i | H2O + XXLG xyloglucan oligosaccharide ⇌ beta-D-galactose + XXXG xyloglucan oligosaccharide | intracellular | 3.2.1.23 | MetaCyc_GJDT_4234_MONOMER or MetaCyc_GJDT_4690_MONOMER | -
MNXR61701_i | H2O + a beta-D-galactoside ⇌ beta-D-galactose + a non galactosylated galactose acceptor | intracellular | 3.2.1.23 | MetaCyc_GJDT_4234_MONOMER or MetaCyc_GJDT_4690_MONOMER | -
MNXR22118_i | 2 H2O + XLLG xyloglucan oligosaccharide ⇌ 2 beta-D-galactose + XXXG xyloglucan oligosaccharide | intracellular | 3.2.1.23 | MetaCyc_GJDT_4234_MONOMER or MetaCyc_GJDT_4690_MONOMER | -
MNXR22117_i | H2O + XLXG xyloglucan oligosaccharide ⇌ beta-D-galactose + XXXG xyloglucan oligosaccharide | intracellular | 3.2.1.23 | MetaCyc_GJDT_4234_MONOMER or MetaCyc_GJDT_4690_MONOMER | -
MNXR61952_i | H(+) + NADH(2-) + D-glucono-1,4-lactone ⇌ beta-D-galactose + NAD(+) | intracellular | 1.1.1.48 | MetaCyc_GJDT_964_MONOMER | -
MNXR61443_i | H(+) + NADH(2-) + 2-methylacetoacetyl-CoA(4-) ⇌ 2-methyl-3-hydroxybutyryl-CoA + NAD(+) | intracellular | 1.1.1.178 | MetaCyc_GJDT_6050_MONOMER | -
MNXR64201_i | H2O + 2-methylbut-2-enoyl-CoA ⇌ 2-methyl-3-hydroxybutyryl-CoA | intracellular | 4.2.1.17 | MetaCyc_GJDT_6025_MONOMER or MetaCyc_GJDT_6511_MONOMER or MetaCyc_GJDT_5061_MONOMER or MetaCyc_GJDT_590_MONOMER or MetaCyc_GJDT_1054_MONOMER or MetaCyc_GJDT_2269_MONOMER or MetaCyc_GJDT_2297_MONOMER or MetaCyc_GJDT_3350_MONOMER or MetaCyc_GJDT_3762_MONOMER or MetaCyc_GJDT_4257_MONOMER | -
MNXR8037_i: fluoroacetaldehyde:NAD+ oxidoreductase | H2O + fluoroacetaldehyde + NAD(+) ⇌ 2 H(+) + NADH(2-) + fluoroacetate | intracellular | 1.2.1.69 | - | -
MNXR23948_i | H(+) + NADH(2-) + a crotonyl-[acp] ⇌ a butyryl-[acp] + NAD(+) | intracellular | 1.3.1.9 | MetaCyc_GJDT_612_MONOMER or MetaCyc_GJDT_3636_MONOMER | -
MNXR63792_i | H(+) + a butyryl-[acp] + malonyl-CoA ⇌ CoA + CO(2) + a 3-oxo-hexanoyl-[acp] | intracellular | 2.3.1.41 | MetaCyc_GJDT_1944_MONOMER or MetaCyc_GJDT_1030_MONOMER or MetaCyc_GJDT_3637_MONOMER | -
MNXR23864_i | H(+) + NADPH + a 3-oxo-hexanoyl-[acp] ⇌ an (R)-3-hydroxyhexanoyl-[acp] + NADP(+) | intracellular | 1.1.1.100 | MetaCyc_GJDT_6855_MONOMER or MetaCyc_GJDT_3793_MONOMER or MetaCyc_GJDT_3834_MONOMER or MetaCyc_GJDT_4027_MONOMER or MetaCyc_GJDT_4160_MONOMER or MetaCyc_GJDT_4357_MONOMER or MetaCyc_GJDT_4431_MONOMER or MetaCyc_GJDT_4495_MONOMER or MetaCyc_GJDT_4619_MONOMER or MetaCyc_GJDT_4945_MONOMER or MetaCyc_GJDT_5322_MONOMER or MetaCyc_GJDT_5341_MONOMER or MetaCyc_GJDT_5464_MONOMER or MetaCyc_GJDT_5533_MONOMER or MetaCyc_GJDT_5542_MONOMER or MetaCyc_GJDT_5604_MONOMER or MetaCyc_GJDT_5768_MONOMER or MetaCyc_GJDT_5923_MONOMER or MetaCyc_GJDT_6021_MONOMER or MetaCyc_GJDT_6140_MONOMER or MetaCyc_GJDT_6232_MONOMER or MetaCyc_GJDT_6394_MONOMER or MetaCyc_GJDT_6650_MONOMER or MetaCyc_GJDT_6661_MONOMER or MetaCyc_GJDT_6663_MONOMER or MetaCyc_GJDT_6665_MONOMER or MetaCyc_GJDT_6666_MONOMER or MetaCyc_GJDT_6670_MONOMER or MetaCyc_GJDT_325_MONOMER or MetaCyc_GJDT_540_MONOMER or MetaCyc_GJDT_1513_MONOMER or MetaCyc_GJDT_1544_MONOMER or MetaCyc_GJDT_1621_MONOMER or MetaCyc_GJDT_1625_MONOMER or MetaCyc_GJDT_1629_MONOMER or MetaCyc_GJDT_1781_MONOMER or MetaCyc_GJDT_1811_MONOMER or MetaCyc_GJDT_2263_MONOMER or MetaCyc_GJDT_2405_MONOMER or MetaCyc_GJDT_2633_MONOMER or MetaCyc_GJDT_2640_MONOMER or MetaCyc_GJDT_2650_MONOMER or MetaCyc_GJDT_2654_MONOMER or MetaCyc_GJDT_3119_MONOMER or MetaCyc_GJDT_3155_MONOMER or MetaCyc_GJDT_3343_MONOMER or MetaCyc_GJDT_3758_MONOMER | -
MNXR23865_i | H2O + a trans hex-2-enoyl-[acp] ⇌ an (R)-3-hydroxyhexanoyl-[acp] | intracellular | 4.2.1.59 | - | -
MNXR3146_i | H(+) + (S)-2-hydroxy-2-ethyl-3-oxobutanoate + NADPH ⇌ (2R,3R)-2,3-dihydroxy-3-methylpentanoate + NADP(+) | intracellular | 1.1.1.86 | MetaCyc_GJDT_2079_MONOMER | -
MNXR60400_i: NADPH:quinone oxidoreductase | H(+) + a quinone + NADPH ⇌ a quinol + NADP(+) | intracellular | 1.6.5.10, 1.6.5.2 | MetaCyc_GJDT_6091_MONOMER or MetaCyc_GJDT_6093_MONOMER or MetaCyc_GJDT_6099_MONOMER or MetaCyc_GJDT_6658_MONOMER or MetaCyc_GJDT_1075_MONOMER or MetaCyc_GJDT_1087_MONOMER or MetaCyc_GJDT_1144_MONOMER or MetaCyc_GJDT_3693_MONOMER | -
MNXR37177_i | a quinone + (S)-malate ⇌ a quinol + oxaloacetate | intracellular | 1.1.5.4 | MetaCyc_GJDT_6054_MONOMER or MetaCyc_GJDT_3162_MONOMER | -
MNXR36698_i: 1-(beta-D-ribofuranosyl)-1,4-dihydronicotinamide:quinone oxidoreductase | beta-nicotinamide D-riboside + a quinol ⇌ a quinone + 1-(beta-D-ribofuranosyl)-1,4-dihydronicotinamide | intracellular | 1.10.99.2 | MetaCyc_GJDT_3016_MONOMER | -
MNXR52452_i | a menaquinol + oxaloacetate ⇌ a menaquinone + (S)-malate | intracellular | 1.1.5.4 | - | -
MNXR63934_i | protoporphyrinogen(2-) + 3 a menaquinone ⇌ 3 a menaquinol + Protoporphyrin | intracellular | 1.3.5.3 | - | -
MNXR52112_i | succinate(2-) + a menaquinone ⇌ a menaquinol + fumarate(2-) | intracellular | 1.3.5.4 | MetaCyc_GJDT_3605_MONOMER | -
MNXR52426_i | 2 H(+) + nitrite + H2O + a menaquinone ⇌ 2 H(+) + nitrate + a menaquinol | intracellular | 1.7.5.1 | MetaCyc_GJDT_5958_MONOMER | -
MNXR3850_i: nitric oxide, NADPH2:oxygen oxidoreductase | H(+) + 2 nitrate + NADP(+) ⇌ 2 nitric oxide + 2 dioxygen + NADPH | intracellular | 1.14.12.17 | MetaCyc_GJDT_5931_MONOMER | -
MNXR4244_i: L-phenylalanine,tetrahydrobiopterin:oxygen oxidoreductase(4-hydroxylating) | 5,6,7,8-tetrahydrobiopterin + dioxygen + L-phenylalanine ⇌ 4a-hydroxytetrahydrobiopterin + L-tyrosine zwitterion | intracellular | 1.14.16.1 | - | -
MNXR17319_i: R07465 | 2-iminoacetate + C15815 + L-tyrosine zwitterion ⇌ 4-methyl-5-(2-phosphonatooxyethyl)thiazole(2-) | intracellular | - | Sinme_4213 | -
MNXR17318_i: R07464 | 4-methyl-5-(2-phosphonatooxyethyl)thiazole(2-) ⇌ C15815 + 1-deoxy-D-xylulose 5-phosphate(2-) + L-tyrosine zwitterion | intracellular | - | Sinme_4213 | -
MNXR24802_i | 2-iminoacetate + 1-deoxy-D-xylulose 5-phosphate(2-) + a thiocarboxy-adenylated-[ThiS-Protein] ⇌ a ThiS sulfur-carrier protein + 2 H2O + (R,Z)- 2-(2-carboxy-4-methylthiazol-5(2H)-ylidene)ethyl phosphate | intracellular | 2.8.1.10 | - | -
MNXR24017_i | diphosphate(3-) + a carboxy-adenylated-[ThiS sulfur-carrier protein] ⇌ a ThiS sulfur-carrier protein + ATP | intracellular | 2.7.7.73 | - | -
MNXR62641_i | 2 H(+) + 2-Methyl-4-amino-5-hydroxymethylpyrimidine diphosphate + (R,Z)- 2-(2-carboxy-4-methylthiazol-5(2H)-ylidene)ethyl phosphate ⇌ diphosphate(3-) + CO(2) + thiamine(1+) monophosphate(2-) | intracellular | 2.5.1.3 | MetaCyc_GJDT_4277_MONOMER | -
MNXR24112_i | H(+) + pyruvate + a [pyruvate dehydrogenase E2 protein] N6-lipoyl-L-lysine ⇌ CO(2) + a [pyruvate dehydrogenase E2 protein] N6-S-acetyldihydrolipoyl-L-lysine | intracellular | 1.2.4.1 | MetaCyc_GJDT_1265_MONOMER | -
MNXR24111_i | CoA + a [pyruvate dehydrogenase E2 protein] N6-S-acetyldihydrolipoyl-L-lysine ⇌ a [pyruvate dehydrogenase E2 protein] N6-dihydrolipoyl-L-lysine + acetyl-CoA(4-) | intracellular | 2.3.1.12 | MetaCyc_GJDT_1267_MONOMER | -
MNXR24110_i | H(+) + NADH(2-) + a [pyruvate dehydrogenase E2 protein] N6-lipoyl-L-lysine ⇌ a [pyruvate dehydrogenase E2 protein] N6-dihydrolipoyl-L-lysine + NAD(+) | intracellular | 1.8.1.4 | MetaCyc_GJDT_4961_MONOMER or MetaCyc_GJDT_1270_MONOMER or MetaCyc_GJDT_3037_MONOMER or MetaCyc_GJDT_3154_MONOMER | -
MNXR23951_i | H(+) + NADH(2-) + a trans-Δ2-decenoyl-[acp] ⇌ a decanoyl-[acp] + NAD(+) | intracellular | 1.3.1.9 | MetaCyc_GJDT_612_MONOMER or MetaCyc_GJDT_3636_MONOMER | -
MNXR37883_i | CO(2) + a 3-oxo-dodecanoyl-[acp] + holo-[acyl-carrier protein] ⇌ a decanoyl-[acp] + a malonyl-[acp] | intracellular | 2.3.1.41 | MetaCyc_GJDT_1030_MONOMER or MetaCyc_GJDT_3637_MONOMER | -
MNXR63795_i | H(+) + a decanoyl-[acp] + malonyl-CoA ⇌ CoA + CO(2) + a 3-oxo-dodecanoyl-[acp] | intracellular | 2.3.1.41 | MetaCyc_GJDT_1944_MONOMER or MetaCyc_GJDT_1030_MONOMER or MetaCyc_GJDT_3637_MONOMER | -
MNXR23874_i | H(+) + NADPH + a 3-oxo-dodecanoyl-[acp] ⇌ a (R)-3-hydroxydodecanoyl-[acp] + NADP(+) | intracellular | 1.1.1.100 | MetaCyc_GJDT_6247_MONOMER or MetaCyc_GJDT_948_MONOMER | -
MNXR23875_i | H2O + a trans dodec-2-enoyl-[acp] ⇌ a (R)-3-hydroxydodecanoyl-[acp] | intracellular | 4.2.1.59 | - | -
MNXR62989_i | H(+) + NADPH + 3-oxo-docosapentaenoyl-CoA ⇌ NADP(+) + 3-hydroxy-docosapentaenoyl-CoA | intracellular | 1.1.1.100 | MetaCyc_GJDT_6247_MONOMER or MetaCyc_GJDT_948_MONOMER or MetaCyc_GJDT_6855_MONOMER or MetaCyc_GJDT_3793_MONOMER or MetaCyc_GJDT_3834_MONOMER or MetaCyc_GJDT_4027_MONOMER or MetaCyc_GJDT_4160_MONOMER or MetaCyc_GJDT_4357_MONOMER or MetaCyc_GJDT_4431_MONOMER or MetaCyc_GJDT_4495_MONOMER or MetaCyc_GJDT_4619_MONOMER or MetaCyc_GJDT_4945_MONOMER or MetaCyc_GJDT_5322_MONOMER or MetaCyc_GJDT_5341_MONOMER or MetaCyc_GJDT_5464_MONOMER or MetaCyc_GJDT_5533_MONOMER or MetaCyc_GJDT_5542_MONOMER or MetaCyc_GJDT_5604_MONOMER or MetaCyc_GJDT_5768_MONOMER or MetaCyc_GJDT_5923_MONOMER or MetaCyc_GJDT_6021_MONOMER or MetaCyc_GJDT_6140_MONOMER or MetaCyc_GJDT_6232_MONOMER or MetaCyc_GJDT_6394_MONOMER or MetaCyc_GJDT_6650_MONOMER or MetaCyc_GJDT_6661_MONOMER or MetaCyc_GJDT_6663_MONOMER or MetaCyc_GJDT_6665_MONOMER or MetaCyc_GJDT_6666_MONOMER or MetaCyc_GJDT_6670_MONOMER or MetaCyc_GJDT_325_MONOMER or MetaCyc_GJDT_540_MONOMER or MetaCyc_GJDT_1513_MONOMER or MetaCyc_GJDT_1544_MONOMER or MetaCyc_GJDT_1621_MONOMER or MetaCyc_GJDT_1625_MONOMER or MetaCyc_GJDT_1629_MONOMER or MetaCyc_GJDT_1781_MONOMER or MetaCyc_GJDT_1811_MONOMER or MetaCyc_GJDT_2263_MONOMER or MetaCyc_GJDT_2405_MONOMER or MetaCyc_GJDT_2633_MONOMER or MetaCyc_GJDT_2640_MONOMER or MetaCyc_GJDT_2650_MONOMER or MetaCyc_GJDT_2654_MONOMER or MetaCyc_GJDT_3119_MONOMER or MetaCyc_GJDT_3155_MONOMER or MetaCyc_GJDT_3343_MONOMER or MetaCyc_GJDT_3758_MONOMER | -
MNXR23861_i | H(+) + NADPH + an acetoacetyl-[acp] ⇌ NADP(+) + a (R)-3-hydroxybutanoyl-[acp] | intracellular | 1.1.1.100 | MetaCyc_GJDT_6247_MONOMER or MetaCyc_GJDT_948_MONOMER or MetaCyc_GJDT_6855_MONOMER or MetaCyc_GJDT_3793_MONOMER or MetaCyc_GJDT_3834_MONOMER or MetaCyc_GJDT_4027_MONOMER or MetaCyc_GJDT_4160_MONOMER or MetaCyc_GJDT_4357_MONOMER or MetaCyc_GJDT_4431_MONOMER or MetaCyc_GJDT_4495_MONOMER or MetaCyc_GJDT_4619_MONOMER or MetaCyc_GJDT_4945_MONOMER or MetaCyc_GJDT_5322_MONOMER or MetaCyc_GJDT_5341_MONOMER or MetaCyc_GJDT_5464_MONOMER or MetaCyc_GJDT_5533_MONOMER or MetaCyc_GJDT_5542_MONOMER or MetaCyc_GJDT_5604_MONOMER or MetaCyc_GJDT_5768_MONOMER or MetaCyc_GJDT_5923_MONOMER or MetaCyc_GJDT_6021_MONOMER or MetaCyc_GJDT_6140_MONOMER or MetaCyc_GJDT_6232_MONOMER or MetaCyc_GJDT_6394_MONOMER or MetaCyc_GJDT_6650_MONOMER or MetaCyc_GJDT_6661_MONOMER or MetaCyc_GJDT_6663_MONOMER or MetaCyc_GJDT_6665_MONOMER or MetaCyc_GJDT_6666_MONOMER or MetaCyc_GJDT_6670_MONOMER or MetaCyc_GJDT_325_MONOMER or MetaCyc_GJDT_540_MONOMER or MetaCyc_GJDT_1513_MONOMER or MetaCyc_GJDT_1544_MONOMER or MetaCyc_GJDT_1621_MONOMER or MetaCyc_GJDT_1625_MONOMER or MetaCyc_GJDT_1629_MONOMER or MetaCyc_GJDT_1781_MONOMER or MetaCyc_GJDT_1811_MONOMER or MetaCyc_GJDT_2263_MONOMER or MetaCyc_GJDT_2405_MONOMER or MetaCyc_GJDT_2633_MONOMER or MetaCyc_GJDT_2640_MONOMER or MetaCyc_GJDT_2650_MONOMER or MetaCyc_GJDT_2654_MONOMER or MetaCyc_GJDT_3119_MONOMER or MetaCyc_GJDT_3155_MONOMER or MetaCyc_GJDT_3343_MONOMER or MetaCyc_GJDT_3758_MONOMER | -